AGORA2 Enterococcus faecalis T8: Zeatin biosynthesis
Organism: Enterococcus faecalis T8
3 reactions and 3 genes.

- ATP + Dimethylallyl diphosphate + H+ <-> Isopentenyladenosine-5-triphosphate + Diphosphate in the cytosol. 2-Isopentenyl-diphosphate:ATP delta2-isopentenyltransferase, encoded by EFYG_RS17400 or WP_002387594.1.
- O-Acetyl-L-serine + trans-Zeatin <-> Acetate + H+ + Lupinate in the cytosol. O-Acetyl-L-serine acetate-lyase (adding N6-substituted adenine), encoded by WP_002363948.1.
- ADP + Dimethylallyl diphosphate + H+ <-> Isopnetenyladenosine-5-diphosphate + Diphosphate in the cytosol. 2-Isopentenyl-diphosphate:ADP delta2-isopentenyltransferase, encoded by EFYG_RS17400 or WP_002387594.1.

Genes: EFYG_RS17400, WP_002387594.1, WP_002363948.1